One subsystem of Path2Models BMID000000142335, a genome-scale metabolic model of Mycobacterium tuberculosis 7199-99: 5 reactions and 30 genes.
The model assigns no subsystems; reactions are grouped by the KEGG pathway of their KEGG reaction, so a group may be only a fragment of its pathway. Arrows are two-way because the pipeline did not curate directions.

1. (S)-3-Hydroxybutanoyl-CoA hydro-lyase, EC 4.2.1.-, 4.2.1.116, 4.2.1.17, 4.2.1.55
   H2O + crotonoyl-CoA(4-) <-> (S)-3-hydroxybutanoyl-CoA(4-)  (intracellular)
   Genes: MT7199_0226 or MT7199_0463 or MT7199_0648 or MT7199_0691 or MT7199_0693 or MT7199_0879 or MT7199_0924 or MT7199_0994 or MT7199_1095 or MT7199_1096 or MT7199_1170 or MT7199_1171 or MT7199_1503 or MT7199_1961 or MT7199_2517 or MT7199_2711 or MT7199_2863 or MT7199_3073 or MT7199_3421 or MT7199_3422 or MT7199_3576 or MT7199_3612 or MT7199_3843
   KEGG R03026

2. Benzoyl phosphate phosphohydrolase, EC 3.6.1.7
   H2O + Benzoyl phosphate <-> 2 H(+) + benzoate + phosphate  (intracellular)
   Genes: MT7199_2956
   KEGG R01421

3. Acylamide aminohydrolase, EC 3.5.1.13, 3.5.1.4, 3.5.5.1
   H2O + benzamide <-> NH4(+) + benzoate  (intracellular)
   Genes: MT7199_1292 or MT7199_2394 or MT7199_2921 or MT7199_3214 or MT7199_3423
   KEGG R05590

4. R07837, EC 1.14.13.-
   H2O + NADP(+) + Thiobenzamide S,S-dioxide <-> H(+) + dioxygen + NADPH + Thiobenzamide S-oxide  (intracellular)
   Genes: MT7199_3923
   KEGG R07837

5. R07836, EC 1.14.13.-
   H2O + NADP(+) + Thiobenzamide S-oxide <-> H(+) + Thiobenzamide + dioxygen + NADPH  (intracellular)
   Genes: MT7199_3923
   KEGG R07836

Genes: MT7199_0226, MT7199_0463, MT7199_0648, MT7199_0691, MT7199_0693, MT7199_0879, MT7199_0924, MT7199_0994, MT7199_1095, MT7199_1096, MT7199_1170, MT7199_1171, MT7199_1503, MT7199_1961, MT7199_2517, MT7199_2711, MT7199_2863, MT7199_3073, MT7199_3421, MT7199_3422, MT7199_3576, MT7199_3612, MT7199_3843, MT7199_2956, MT7199_3923, MT7199_1292, MT7199_2394, MT7199_2921, MT7199_3214, MT7199_3423

Subsystem: Aminobenzoate degradation